One subsystem of RA11 (SystemsBioinformatics/pub-data), a genome-scale metabolic model of Pseudomonas putida KT2440: 3 reactions and 4 genes.

1. ornithine aminotransferase;ornithine delta-aminotransferase;ornithine-delta-aminotransferase;ornithine delta-transaminase, EC 2.6.1.13
   2-oxoglutarate + L-ornithine ⇌ L-glutamate + L-glutamate-5-semialdehyde  (system)
   Genes: PP_0372 or PP_4481

2. glutamate 5-kinase;gamma-glutamyl kinase, EC 2.7.2.11
   ATP + L-glutamate → ADP + gamma-L-glutamyl 5-phosphate  (system)
   Genes: PP_0691

3. glutamate-5-semialdehyde dehydrogenase;gamma-glutamyl phosphate reductase, EC 1.2.1.41
   gamma-L-glutamyl 5-phosphate + NADPH + H+ → L-glutamate-5-semialdehyde + NADP+ + phosphate  (system)
   Genes: PP_4811

Genes: PP_0372, PP_4481, PP_4811, PP_0691

Subsystem: L-Ndelta-acetylornithine biosynthesis